One subsystem of MDMAMB_231 (SysBioChalmers/EnzymeConstrained_humanModels), a genome-scale metabolic model of Homo sapiens: 79 reactions and 76 genes.

1. HMR_0448, EC 2.7.1.30
   ATP + glycerol => ADP + H+ + sn-glycerol-3-phosphate  (mitochondria)
   Genes: GK5 or GK
   Evidence: PMID 6316940

2. HMR_0579, EC 2.3.1.15
   sn-glycerol-3-phosphate + acyl-CoA pool => CoA + 1-acylglycerol-3P pool  (mitochondria)
   Genes: GPAM or GPAT3 or GPAT4 or GPAT2
   Evidence: PMID 12573444, 17170135, 17389595

3. HMR_0580, EC 2.3.1.51
   1-acylglycerol-3P pool + acyl-CoA pool => CoA + phosphatidate-CL pool  (mitochondria)
   Genes: ABHD5 or AGPAT4 or MBOAT2 or AGPAT5 or AGPAT3 or AGPAT2 or MBOAT1 or LCLAT1 or AGPAT1
   Evidence: PMID 16620771

4. HMR_0581, EC 2.7.7.41
   CTP + H+ + phosphatidate-CL pool => CDP-diacylglycerol-CL pool + PPi  (mitochondria)
   Genes: CDS2 or CDS1
   Evidence: PMID 1330695, 9115637

5. CDP-Diacylglycerol-Glycerol-3-Phosphate 3-Phosphatidyltransferase, EC 2.7.8.5
   CDP-diacylglycerol-CL pool + sn-glycerol-3-phosphate => CMP + H+ + PGP-CL pool  (mitochondria)
   Genes: PGS1
   Evidence: PMID 10799718, 12531542, 566612

6. HMR_0584, EC 3.1.3.27
   H2O + PGP-CL pool => PG-CL pool + Pi  (mitochondria)
   Evidence: PMID 10799718, 12531542, 566612

7. CDP-Diacylglycerol:Phosphatidylglycerol 3-Phosphatidyltransferase, EC 2.7.8.-
   CDP-diacylglycerol-CL pool + PG-CL pool => CL pool + CMP + H+  (mitochondria)
   Genes: CRLS1
   Evidence: PMID 10799718, 12531542, 1550861, 566612, 7833797

8. HMR_0450, EC 2.7.1.30
   ATP + glycerol => ADP + H+ + sn-glycerol-3-phosphate  (cytosol)
   Genes: GK5 or GK
   Evidence: PMID 15845384, 6316940

9. HMR_0483, EC 1.1.5.3
   sn-glycerol-3-phosphate [cytosol] + ubiquinone [mitochondria] => DHAP [cytosol] + ubiquinol [mitochondria]
   Genes: GPD2
   Evidence: PMID 11955283, 2115809, 2923620, 3338458, 340460, 8401296, 8549872, 8579375, 9171333, 9244403, 9559543

10. HMR_0479, EC 1.1.1.8
   DHAP + H+ + NADH => NAD+ + sn-glycerol-3-phosphate  (cytosol)
   Genes: GPD1L
   Evidence: PMID 17045662, 7772607

11. HMR_0482, EC 1.1.5.3
   FAD + sn-glycerol-3-phosphate => DHAP + FADH2  (cytosol)
   Genes: GPD2

12. Phosphatidyl-CMP: Glycerophosphate Phosphatidyltransferase, EC 2.7.8.11
   sn-glycerol-3-phosphate + CDP-diacylglycerol-CL pool => CMP + H+ + PGP-CL pool  (cytosol)
   Genes: PGS1
   Evidence: PMID 10799718

13. Phosphatidylglycerol Phosphate Phosphatase (Homo Sapiens), EC 3.1.3.27
   H2O + PGP-CL pool => Pi + PG-CL pool  (cytosol)
   Genes: PTPMT1
   Evidence: PMID 10799718

14. Cardiolipin Synthase (Homo Sapiens), EC 2.3.1.21
   PG-CL pool + CDP-diacylglycerol-CL pool => CL pool + CMP + H+  (cytosol)
   Genes: CRLS1
   Evidence: PMID 10799718

15. HMR_0481, EC 1.1.1.8
   DHAP + H+ + NADH => NAD+ + sn-glycerol-3-phosphate  (peroxisome)
   Genes: GPD1L
   Evidence: PMID 17045662, 7772607

16. HMR_0589, EC 2.3.1.51
   1-acylglycerol-3P pool + acyl-CoA pool => CoA + phosphatidate-LD-PC pool  (cytosol)
   Genes: ABHD5 or AGPAT4 or MBOAT2 or AGPAT5 or AGPAT3 or AGPAT2 or MBOAT1 or LCLAT1 or AGPAT1
   Evidence: PMID 16620771

17. Phosphatidate Phosphatase, EC 3.1.3.4
   H2O + phosphatidate-LD-PC pool => 1,2-diacylglycerol-LD-PC pool + Pi  (cytosol)
   Genes: PLPP1 or LPIN2 or PLPPR2 or LPIN3 or LPIN1 or PLPP2 or PLPP5 or PLPP3 or PLPP4
   Evidence: PMID 8403799, 9370313

18. Diacylglycerol Cholinephosphotransferase, EC 2.7.8.2
   1,2-diacylglycerol-LD-PC pool + CDP-choline => CMP + H+ + PC-LD pool  (cytosol)
   Genes: CHPT1 or CEPT1
   Evidence: PMID 3029085, 6295501

19. HMR_0623, EC 2.7.8.29
   PC-LD pool + serine => choline + PS-LD pool  (cytosol)
   Genes: PTDSS1
   Evidence: PMID 10718344, 10600531

20. HMR_0636, EC 2.7.1.32
   ATP + choline => ADP + H+ + phosphocholine  (cytosol)
   Genes: CHKB or CHKA
   Evidence: PMID 11964179, 1618328, 199433, 9370318

21. HMR_0638, EC 2.7.7.15
   CTP + H+ + phosphocholine => CDP-choline + PPi  (cytosol)
   Genes: PCYT1A
   Evidence: PMID 10480912, 2557076, 8385107, 9593753

22. HMR_0468, EC 2.7.8.2
   1,2-diacylglycerol-bile-PC pool + CDP-choline => bile-PC pool + CMP + H+  (cytosol)
   Genes: CHPT1 or CEPT1
   Evidence: PMID 3029085, 6295501

23. HMR_0627, EC 4.1.1.65
   H+ + PS-LD pool => CO2 + PE-LD pool  (cytosol)
   Genes: PISD

24. HMR_0622, EC 2.7.8.29
   PE-LD pool + serine => ethanolamine + PS-LD pool  (cytosol)
   Genes: PTDSS2
   Evidence: PMID 15052332

25. HMR_0648, EC 2.7.1.82
   ATP + ethanolamine => ADP + ethanolamine-phosphate + H+  (cytosol)
   Genes: CHKB or CHKA or ETNK1 or ETNK2
   Evidence: PMID 216713, 9370318

26. HMR_0651, EC 2.7.7.14
   CTP + ethanolamine-phosphate + H+ => CDP-ethanolamine + PPi  (cytosol)
   Genes: PCYT2
   Evidence: PMID 8385107

27. Ethanolaminephosphotransferase, EC 2.7.8.1
   1,2-diacylglycerol-LD-PE pool + CDP-ethanolamine => CMP + H+ + PE-LD pool  (cytosol)
   Genes: CEPT1 or SELENOI
   Evidence: PMID 17132865

28. Phospholipase D, EC 3.1.4.4
   H2O + PE-LD pool => ethanolamine + H+ + phosphatidate-LD-PE pool  (cytosol)
   Genes: PLD1 or PLD3 or PLD2
   Evidence: PMID 1869526

29. Phosphatidate Phosphatase, EC 3.1.3.4
   H2O + phosphatidate-LD-PE pool => 1,2-diacylglycerol-LD-PE pool + Pi  (cytosol)
   Genes: PLPP1 or LPIN2 or PLPPR2 or LPIN3 or LPIN1 or PLPP2 or PLPP5 or PLPP3 or PLPP4
   Evidence: PMID 8403799, 9370313

30. HMR_0643, EC 3.1.1.4
   H2O + PE-LD pool => 1-acyl-PE pool + H+ + fatty acid pool  (cytosol)
   Genes: PLA2G12A or PLB1 or JMJD7-PLA2G4B or PLAAT3 or PLA2G6 or PLA2G4B

31. HMR_0644, EC 2.3.1.23
   1-acyl-PE pool + acyl-CoA pool => CoA + PE-LD pool  (cytosol)
   Genes: LPCAT2 or LPCAT3 or LPCAT1 or LPCAT4

32. S-Adenosyl-L-Methionine:Phosphatidylethanolamine N-Methyltransferase, EC 2.1.1.17
   PE-LD pool + SAM => H+ + PE-NME-LD pool + SAH  (cytosol)
   Genes: PEMT

33. S-Adenosyl-L-Methionine:Phosphatidyl-N-Methylethanolamine N-Methyltransferase, EC 2.1.1.17
   PE-NME-LD pool + SAM => H+ + PPE-NME2-LD pool + SAH  (cytosol)
   Genes: PEMT
   Evidence: PMID 12431977

34. S-Adenosyl-L-Methionine:Phosphatidyl-N-Dimethylethanolamine N-Methyltransferase, EC 2.1.1.17
   PPE-NME2-LD pool + SAM => H+ + PC-LD pool + SAH  (cytosol)
   Genes: PEMT
   Evidence: PMID 12431977

35. Phospholipase D, EC 3.1.4.4
   H2O + PC-LD pool => choline + H+ + phosphatidate-LD-PC pool  (cytosol)
   Genes: PLD1 or PLD3 or PLD2 or PLD6
   Evidence: PMID 10425394, 10818442, 1869526

36. HMR_0630, EC 3.1.1.4
   H2O + PC-LD pool => 2-lysolecithin pool + H+ + fatty acid pool  (cytosol)
   Genes: PLA2G12A or PLB1 or JMJD7-PLA2G4B or PLAAT3 or PLA2G6 or PLA2G4B
   Evidence: PMID 11275266, 14744027, 7356635

37. HMR_0632, EC 2.3.1.23
   2-lysolecithin pool + acyl-CoA pool => CoA + PC-LD pool  (cytosol)
   Genes: LPCAT2 or LPCAT3 or LPCAT1 or LPCAT4

38. Phosphatidylcholine:Sterol O-Acyltransferase, EC 2.3.1.43
   cholesterol + PC-LD pool => 2-lysolecithin pool + cholesterol-ester pool  (cytosol)
   Genes: LCAT
   Evidence: PMID 4335615, 4340992, 9829992

39. HMR_0633, EC 3.1.1.5
   2-lysolecithin pool + H2O => H+ + sn-glycerol-3-PC + fatty acid pool  (cytosol)
   Genes: LYPLA2 or PNPLA6 or PLA2G15 or LYPLA1 or PNPLA8 or PLB1 or CLCF1

40. HMR_0635, EC 3.1.4.2
   H2O + sn-glycerol-3-PC => choline + H+ + sn-glycerol-3-phosphate  (cytosol)
   Genes: GPCPD1

41. Glycerophosphocholine Phosphodiesterase, EC 3.1.4.2
   H2O + sn-glycerol-3-PC => choline + H+ + Glycerol 2-Phosphate  (cytosol)
   Genes: GPCPD1
   Evidence: PMID 182119, 3829393

42. HMR_7597
   alkyl-glycerone-3-phosphate + 2 H+ + NADPH + fatty acid pool => 2-acyl-1-alkyl-sn-glycero-3-phosphate + H2O + NADP+  (cytosol)

43. HMR_0645, EC 3.1.1.5
   1-acyl-PE pool + H2O => H+ + sn-glycerol-3-PE + fatty acid pool  (cytosol)
   Genes: LYPLA2 or PNPLA6 or PLA2G15 or LYPLA1 or PNPLA8 or PLB1 or CLCF1

44. HMR_0646, EC 3.1.4.2
   H2O + sn-glycerol-3-PE => ethanolamine + H+ + sn-glycerol-3-phosphate  (cytosol)
   Genes: GPCPD1

45. HMR_0615, EC 2.7.8.1
   1,2-diacylglycerol-LD-PS pool + CDP-ethanolamine => CMP + H+ + PE-PS-LD pool  (cytosol)
   Genes: CEPT1 or SELENOI
   Evidence: PMID 17132865

46. HMR_0616, EC 4.1.1.65
   CO2 + PE-PS-LD pool => H+ + PS-LD pool  (cytosol)
   Genes: PISD
   Evidence: PMID 15052332, 6859873, 9211308

47. HMR_0660, EC 3.1.4.4
   H2O + PS-LD pool => H+ + phosphatidate-LD-PS pool + serine  (cytosol)
   Genes: PLD1 or PLD3 or PLD2
   Evidence: PMID 11182251

48. HMR_0599, EC 3.1.3.4
   H2O + phosphatidate-LD-PS pool => 1,2-diacylglycerol-LD-PS pool + Pi  (cytosol)
   Genes: PLPP1 or LPIN2 or PLPPR2 or LPIN3 or LPIN1 or PLPP2 or PLPP5 or PLPP3 or PLPP4
   Evidence: PMID 8403799, 9370313

49. HMR_4627, EC 2.1.1.103
   ethanolamine-phosphate + SAM => H+ + N-methylethanolamine-phosphate + SAH  (cytosol)
   Genes: CYP27A1
   Evidence: PMID 2403362

50. HMR_4838, EC 2.1.1.103
   N-methylethanolamine-phosphate + SAM => 2 H+ + phosphodimethylethanolamine + SAH  (cytosol)
   Genes: CYP27A1
   Evidence: PMID 2403362

51. HMR_4839, EC 2.1.1.103
   phosphodimethylethanolamine + SAM => phosphocholine + SAH  (cytosol)
   Genes: CYP27A1
   Evidence: PMID 2403362

52. HMR_0590, EC 2.3.1.51
   1-acylglycerol-3P pool + acyl-CoA pool => CoA + phosphatidate-LD-PE pool  (cytosol)
   Genes: ABHD5 or AGPAT4 or MBOAT2 or AGPAT5 or AGPAT3 or AGPAT2 or MBOAT1 or LCLAT1 or AGPAT1
   Evidence: PMID 16620771

53. HMR_0591, EC 2.3.1.51
   1-acylglycerol-3P pool + acyl-CoA pool => CoA + phosphatidate-LD-PS pool  (cytosol)
   Genes: ABHD5 or AGPAT4 or MBOAT2 or AGPAT5 or AGPAT3 or AGPAT2 or MBOAT1 or LCLAT1 or AGPAT1
   Evidence: PMID 16620771

54. HMR_0592, EC 2.3.1.51
   1-acylglycerol-3P pool + acyl-CoA pool => CoA + phosphatidate-LD-PI pool  (cytosol)
   Genes: ABHD5 or AGPAT4 or MBOAT2 or AGPAT5 or AGPAT3 or AGPAT2 or MBOAT1 or LCLAT1 or AGPAT1
   Evidence: PMID 16620771

55. HMR_0600, EC 3.1.3.4
   H2O + phosphatidate-LD-PI pool => 1,2-diacylglycerol-LD-PI pool + Pi  (cytosol)
   Genes: PLPP1 or LPIN2 or PLPPR2 or LPIN3 or LPIN1 or PLPP2 or PLPP5 or PLPP3 or PLPP4
   Evidence: PMID 8403799, 9370313

56. HMR_0607, EC 2.7.7.41
   CDP-diacylglycerol-LD-PI pool + PPi <=> CTP + H+ + phosphatidate-LD-PI pool  (cytosol)
   Genes: CDS2 or CDS1
   Evidence: PMID 1330695, 9370329

57. Phosphatidate Cytidylyltransferase, EC 2.7.7.41
   CTP + H+ + phosphatidate-LD-PI pool => CDP-diacylglycerol-LD-PI pool + PPi  (cytosol)
   Genes: CDS2 or CDS1

58. HMR_0610, EC 2.7.8.11
   CDP-diacylglycerol-LD-PI pool + inositol => CMP + H+ + PI pool  (cytosol)
   Genes: CDIPT
   Evidence: PMID 9370331

59. 1-Acylglycerol-3-Phosphate O-Acyltransferase, EC 2.3.1.51
   1-acylglycerol-3P pool + acyl-CoA pool => CoA + phosphatidate-LD-SM pool  (cytosol)
   Genes: ABHD5 or AGPAT4 or MBOAT2 or AGPAT5 or AGPAT3 or AGPAT2 or MBOAT1 or LCLAT1 or AGPAT1
   Evidence: PMID 16620771

60. Phosphatidate Phosphatase, EC 3.1.3.4
   H2O + phosphatidate-LD-SM pool => 1,2-diacylglycerol-LD-SM pool + Pi  (cytosol)
   Genes: PLPP1 or LPIN2 or PLPPR2 or LPIN3 or LPIN1 or PLPP2 or PLPP5 or PLPP3 or PLPP4
   Evidence: PMID 8403799, 9370313

61. HMR_0594, EC 2.3.1.51
   1-acylglycerol-3P-bile-PC pool + acyl-CoA-bile-PC pool => CoA + phosphatidate-bile-PC pool  (cytosol)
   Genes: ABHD5 or AGPAT4 or MBOAT2 or AGPAT5 or AGPAT3 or AGPAT2 or MBOAT1 or LCLAT1 or AGPAT1
   Evidence: PMID 16620771

62. HMR_0602, EC 3.1.3.4
   H2O + phosphatidate-bile-PC pool => 1,2-diacylglycerol-bile-PC pool + Pi  (cytosol)
   Genes: PLPP1 or LPIN2 or PLPPR2 or LPIN3 or LPIN1 or PLPP2 or PLPP5 or PLPP3 or PLPP4
   Evidence: PMID 15258914, 17463059

63. HMR_0613, EC 2.7.8.11
   CDP-diacylglycerol-LD-PI pool + inositol => CMP + H+ + PI pool  (endoplasmic reticulum)
   Genes: CDIPT
   Evidence: PMID 9370331

64. HMR_7591, EC 1.1.1.2
   NADP+ + 1-acylglycerol-3P pool <=> acylglycerone-phosphate + H+ + NADPH  (cytosol)
   Genes: AKR1A1
   Evidence: PMID 7669785

65. HMR_7594, EC 2.5.1.26
   acylglycerone-phosphate + Hydroxy Alkyl Chain => alkyl-glycerone-3-phosphate + H+ + fatty acid pool  (peroxisome)
   Genes: AGPS

66. ATP:Glycerone Phosphotransferase, EC 2.7.1.29
   ATP + glycerone => ADP + DHAP + H+  (extracellular)
   Genes: TKFC

67. HMR_8523, EC 3.1.4.4
   H2O + PC-LD pool => choline + H+ + phosphatidate-LD-PC pool  (Golgi apparatus)
   Genes: PLD1 or PLD3 or PLD2

68. Phosphatidate Cytidylyltransferase, EC 2.7.7.41
   CTP + H+ + phosphatidate-LD-PI pool => PPi + CDP-diacylglycerol-LD-PI pool  (mitochondria)
   Genes: CDS2 or CDS1

69. Diacylglycerol Phosphate Kinase (Homo Sapiens), EC 2.7.1.107
   1,2-diacylglycerol-LD-TAG pool + ATP <=> ADP + H+ + phosphatidate-LD-TAG pool  (nucleus)
   Genes: DGKZ

70. Phosphatidylethanolamine N-Methyltransferase, EC 2.1.1.17
   PE-LD pool + 3 SAM => 3 H+ + PC-LD pool + 3 SAH  (endoplasmic reticulum)
   Genes: PEMT
   Evidence: PMID 9989271

71. HMR_8525, EC 3.1.4.4
   H2O + PC-LD pool => choline + H+ + phosphatidate-LD-PC pool  (endoplasmic reticulum)
   Genes: PLD1 or PLD3 or PLD2

72. Phosphatidylserine Decarboxylase, EC 4.1.1.65
   H+ + PS-LD pool => CO2 + PE-LD pool  (mitochondria)
   Genes: PISD
   Evidence: PMID 15052331, 9370338

73. Phosphatidylethanolamine N-Methyltransferase, EC 2.1.1.17
   PE-LD pool + 3 SAM => 3 H+ + 3 SAH + PC-LD pool  (mitochondria)
   Genes: PEMT
   Evidence: PMID 9989271

74. Choline Phosphatase, EC 3.1.4.4
   H2O + PC-LD pool => choline + H+ + phosphatidate-LD-PC pool  (mitochondria)
   Genes: PLD1
   Evidence: PMID 11481335, 8530346

75. Alcohol Dehydrogenase (NADP+), EC 1.1.1.2
   alkyl-glycerone-3-phosphate + H+ + NADPH => NADP+ + 1-Alkyl-Sn-Glycerol 3-Phosphate  (cytosol)
   Genes: AKR1A1
   Evidence: PMID 3615425

76. HMR_7611, EC 3.1.1.47
   2-acetyl-1-alkyl-sn-glycero-3-phosphocholine + H2O => 1-organyl-2-lyso-sn-glycero-3-phosphocholine + acetate + H+  (cytosol)
   Genes: PAFAH1B1 or PAFAH1B3 or PAFAH2 or PAFAH1B2

77. HMR_7613, EC 2.3.1.67
   1-organyl-2-lyso-sn-glycero-3-phosphocholine + acetyl-CoA => 2-acetyl-1-alkyl-sn-glycero-3-phosphocholine + CoA  (cytosol)
   Genes: LPCAT2 or LPCAT1

78. HMR_8518, EC 3.1.1.47
   2-acetyl-1-alkyl-sn-glycero-3-phosphocholine + H2O => 1-alkyl-2-lysoglycerol-3-phosphocholine + acetate + H+  (cytosol)
   Genes: PAFAH1B1 or PAFAH1B3 or PAFAH2 or PAFAH1B2

79. HMR_8521
   1-alkyl-2-lysoglycerol-3-phosphocholine + acetyl-CoA => 2-acetyl-1-alkyl-sn-glycero-3-phosphocholine + CoA  (cytosol)
   Genes: LPCAT2 or LPCAT1 or LPCAT4

Genes: GK5, GK, CHPT1, CEPT1, GPD1L, GPD2, GPAM, GPAT3, GPAT4, GPAT2, ABHD5, AGPAT4, MBOAT2, AGPAT5, AGPAT3, AGPAT2, MBOAT1, LCLAT1, AGPAT1, CDS2, CDS1, PGS1, CRLS1, PLPP1, LPIN2, PLPPR2, LPIN3, LPIN1, PLPP2, PLPP5, PLPP3, PLPP4, CDIPT, SELENOI, PISD, PTDSS2, PTDSS1, PLD1, PLD3, PLD2, PLD6, PLA2G12A, PLB1, JMJD7-PLA2G4B, PLAAT3, PLA2G6, PLA2G4B, LPCAT2, LPCAT3, LPCAT1, LPCAT4, LYPLA2, PNPLA6, PLA2G15, LYPLA1, PNPLA8, CLCF1, LCAT, GPCPD1, CHKB, CHKA, PCYT1A, ETNK1, ETNK2, PCYT2, PEMT, CYP27A1, AKR1A1, AGPS, PAFAH1B1, PAFAH1B3, PAFAH2, PAFAH1B2, TKFC, DGKZ, PTPMT1

Subsystem: Glycerophospholipid metabolism